One subsystem of Generated by homology with MetaCyc database (JunGeng/Microbiota-D3), a genome-scale metabolic model of Phocaeicola vulgatus ATCC 8482: 5 reactions and 6 genes.

1. 4-hydroxy-tetrahydrodipicolinate synthase, EC 4.3.3.7
   L-aspartate 4-semialdehyde + pyruvate -> (2S,4S)-4-hydroxy-2,3,4,5-tetrahydrodipicolinate + H+ + H2O  (system)
   Genes: dapA
   Evidence: PMID 20503968

2. meso-diaminopimelate D-dehydrogenase;meso-diaminopimelate dehydrogenase, EC 1.4.1.16
   meso-diaminopimelate + NADP+ + H2O <-> ammonium + L-alpha-amino-epsilon-keto-pimelate + NADPH + H+  (system)
   Genes: BVU_RS08435

3. diaminopimelate decarboxylase, EC 4.1.1.20
   meso-diaminopimelate + H+ -> CO2 + L-lysine  (system)
   Genes: lysA

4. aspartate kinase;aspartokinase, EC 2.7.2.4
   ATP + L-aspartate -> ADP + L-aspartyl-4-phosphate  (system)
   Genes: BVU_RS19340 or thrA

5. aspartate semialdehyde dehydrogenase;aspartate-beta-semialdehyde dehydrogenase;aspartate-semialdehyde dehydrogenase, EC 1.2.1.11
   L-aspartate 4-semialdehyde + NADP+ + phosphate <-> L-aspartyl-4-phosphate + NADPH + H+  (system)
   Genes: BVU_RS01045

Subsystem: L-lysine biosynthesis III